One subsystem of AGORA2 Enterobacter cloacae subsp cloacae ATCC 13047, a genome-scale metabolic model of Enterobacter cloacae subsp cloacae ATCC 13047, version 2.01: 11 reactions and 17 genes.

reaction | equation | compartment | EC | gene rule | PMID
S-Alkyl-L-cysteine S-oxide alkyl-sulfenate-lyase | S-Alkyl-L-cysteine S-oxide ⇌ 2-aminoacrylic acid + Alkyl sulfenate | cytosol | - | YP_003614809.1 or ECL_04330 | -
Adenosine phosphosulfate reductase (Menaquinol) | Menaquinol 8 + Phosphoadenosine phosphosulfate → 2 H+ + Menaquinone 8 + adenosine 3,5-bismonophosphate(4-) + Sulfite | cytosol | 1.8.4.8 | 716541.4.4254_12.peg | -
sulfite reductase (NADPH2) | 5 H+ + 3 NADPH + Sulfite → 3 H2O + Hydrogen sulfide + 3 NADP+ | cytosol | 1.8.1.2 | 716541.4.4255_14.peg or 716541.4.4256_15.peg | -
Thiosulfate thiol sulfurtransferase | 2 Reduced glutathione + thiosulfate(2-) ⇌ Oxidized glutathione + Hydrogen sulfide + Sulfite | cytosol | - | YP_003614362.1 | -
Thiosulfate Sulfurtransferase | hydrogen cyanide + thiosulfate(2-) ⇌ H+ + Sulfite + thiocyanate | cytosol | 2.8.1.1 | ECL_04787 | -
S-Methyl-3-phospho-1-thio-D-glycerate phosphohydrolase | H2O + S-Methyl-3-phospho-1-thio-D-glycerate ⇌ H+ + S-Methyl-1-thio-D-glycerate + phosphate | cytosol | - | ECL_04747 or YP_003615223.1 | -
Sulfate adenyltransferase | ATP + GTP + H2O + sulfate → 5-adenylyl sulfate(2-) + GDP + phosphate + Diphosphate | cytosol | 2.7.7.4 | ECL_04100 and ECL_04101 | -
Taurine dioxygenase | 2-Oxoglutarate + O2 + Taurine → Aminoacetaldehyde + CO2 + H+ + Sulfite + Succinate | cytosol | 1.14.11.17 | ECL_01126 | -
FMN-dependent monooxygenase taurine | Reduced FMN + O2 + Taurine → Aminoacetaldehyde + FMN + H2O + H+ + Sulfite | cytosol | - | ECL_02704 or YP_003613194.1 | -
AMP,sulfite:thioredoxin-disulfide oxidoreductase(adenosine-5-phosphosulfate-forming) | H2O + Phosphoadenosine phosphosulfate + Reduced thioredoxin → AMP + 2 H+ + phosphate + Sulfite + Oxidized thioredoxin | cytosol | 1.8.4.10 | unknown gene and ECL_04104 | -
Thioredoxin reductase (EC 1.8.1.9) | H+ + NADPH + Oxidized thioredoxin ⇌ NADP+ + Reduced thioredoxin | cytosol | 1.8.1.9 | ECL_02762 or YP_003613252.1 | -

Subsystem: Sulfur metabolism